Cardiolipin Biosynthesis CL(i-14:0/a-13:0/i-17:0/i-18:0) (SMP0061038, PW061988)

Organism: Homo sapiens
Category: Disease

Description
Cardiolipin (CL) is an important component of the inner mitochondrial membrane where it constitutes about 20% of the total lipid composition. It is essential for the optimal function of numerous enzymes that are involved in mitochondrial energy metabolism. (Wikipedia) Cardiolipin biosynthesis occurs mainly in the mitochondria, but there also exists an alternative synthesis route for CDP-diacylglycerol that takes place in the endoplasmic reticulum. This second route may supplement this pathway. All membrane-localized enzymes are coloured dark green in the image. First, dihydroxyacetone phosphate (or glycerone phosphate) from glycolysis is used by the cytosolic enzyme glycerol-3-phosphate dehydrogenase [NAD(+)] to synthesize sn-glycerol 3-phosphate. Second, the mitochondrial outer membrane enzyme glycerol-3-phosphate acyltransferase esterifies an acyl-group to the sn-1 position of sn-glycerol 3-phosphate to form 1-acyl-sn-glycerol 3-phosphate (lysophosphatidic acid or LPA). Third, the enzyme 1-acyl-sn-glycerol-3-phosphate acyltransferase converts LPA into phosphatidic acid (PA or 1,2-diacyl-sn-glycerol 3-phosphate) by esterifying an acyl-group to the sn-2 position of the glycerol backbone. PA is then transferred to the inner mitochondrial membrane to continue cardiolipin synthesis. Fourth, magnesium-dependent phosphatidate cytidylyltransferase catalyzes the conversion of PA into CDP-diacylglycerol. Fifth, CDP-diacylglycerol--glycerol-3-phosphate 3-phosphatidyltransferase synthesizes phosphatidylglycerophosphate (PGP). Sixth, phosphatidylglycerophosphatase and protein-tyrosine phosphatase dephosphorylates PGP to form phosphatidylglycerol (PG). Last, cardiolipin synthase catalyzes the synthesis of cardiolipin by transferring a phosphatidyl group from a second CDP-diacylglycerol to PG. It requires a divalent metal cation cofactor. Newly synthesized cardiolipins undergo remodeling, a process carried out by the enzyme tafazzin. A mutated tafazzin gene disrupts this post-synthetic remodeling and causes Barth syndrome (BTHS), an X-linked human disease (PMID: 16973164). BTHS patients seem to lack acyl specificity and consequently, many potential cardiolipin species can exist (PMID: 16226238).

Reactions
1. NADH + Dihydroxyacetone phosphate + Hydrogen Ion => NAD + Glycerol 3-phosphate; enzyme: Glycerol-3-phosphate dehydrogenase [NAD(+)], cytoplasmic (GPD1)
2. Isotetradecanoyl-CoA + Glycerol 3-phosphate => Coenzyme A + LPA(i-14:0/0:0); enzyme: Glycerol-3-phosphate acyltransferase 1, mitochondrial (GPAM)
3. LPA(i-14:0/0:0) + Anteisotridecanoyl-CoA => Coenzyme A + PA(i-14:0/a-13:0); enzyme: 1-acyl-sn-glycerol-3-phosphate acyltransferase epsilon (AGPAT5)
4. Cytidine triphosphate + PA(i-14:0/a-13:0) => CDP-DG(i-14:0/a-13:0) + Pyrophosphate; enzyme: Phosphatidate cytidylyltransferase 2 (CDS2); EC 2.7.7.41
5. CDP-DG(i-14:0/a-13:0) + Glycerol 3-phosphate => Cytidine monophosphate + PGP(i-14:0/a-13:0); enzyme: CDP-diacylglycerol--glycerol-3-phosphate 3-phosphatidyltransferase, mitochondrial (PGS1); EC 2.7.8.5
6. Water + PGP(i-14:0/a-13:0) => PG(i-14:0/a-13:0) + Phosphate; enzyme: Phosphatidylglycerophosphatase and protein-tyrosine phosphatase 1 (PTPMT1)
7. CDP-DG(i-17:0/i-18:0) + PG(i-14:0/a-13:0) => Cytidine monophosphate + CL(i-14:0/a-13:0/i-17:0/i-18:0); enzyme: Cardiolipin synthase (CRLS1)

Linked pathways
Glycolysis via Dihydroxyacetone phosphate

Proteins
Phosphatidate cytidylyltransferase 2 (CDS2, O95674); Cardiolipin synthase (CRLS1, Q9UJA2); CDP-diacylglycerol--glycerol-3-phosphate 3-phosphatidyltransferase, mitochondrial (PGS1, Q32NB8); Glycerol-3-phosphate acyltransferase 1, mitochondrial (GPAM, Q9HCL2); Glycerol-3-phosphate dehydrogenase [NAD(+)], cytoplasmic (GPD1, P21695); Phosphatidylglycerophosphatase and protein-tyrosine phosphatase 1 (PTPMT1, Q8WUK0); 1-acyl-sn-glycerol-3-phosphate acyltransferase epsilon (AGPAT5, Q9NUQ2)

Metabolites
Anteisotridecanoyl-CoA; CDP-DG(i-14:0/a-13:0); CDP-DG(i-17:0/i-18:0); CL(i-14:0/a-13:0/i-17:0/i-18:0); Coenzyme A; Cytidine monophosphate; Cytidine triphosphate; Dihydroxyacetone phosphate; Glycerol 3-phosphate; Hydrogen Ion; Isotetradecanoyl-CoA; LPA(i-14:0/0:0); NAD; NADH; PA(i-14:0/a-13:0); PG(i-14:0/a-13:0); PGP(i-14:0/a-13:0); Phosphate; Pyrophosphate; Water

References
PMID 16678169, PMID 21173190, PMID 22409430, PMID 18238778, PMID 16460752, PMID 24549054, PMID 7772607, PMID 14702039, PMID 17974005